N-Glycan biosynthesis in Methanosarcina mazei Tuc01
Subsystem of Path2Models BMID000000142547, a genome-scale metabolic model of Methanosarcina mazei Tuc01. It holds 3 reactions and 5 genes.
The model assigns no subsystems; reactions are grouped by the KEGG pathway of their KEGG reaction, so a group may be only a fragment of its pathway. Arrows are two-way because the pipeline did not curate directions.

- Dolichyl diphosphate + MNXM9288 ⇌ Protein asparagine + MNXM9308 in the intracellular. R05976_c (EC 2.4.99.18), encoded by MMTUC01_RS03090 or MMTUC01_RS10500.
- UDP-N-acetyl-alpha-D-glucosamine(2-) + Dolichyl phosphate ⇌ UMP(2-) + N-Acetyl-D-glucosaminyldiphosphodolichol in the intracellular. UDP-N-acetyl-D-glucosamine:dolichyl-phosphate N-acetyl-D-glucosamine phosphotransferase (EC 2.7.8.15), encoded by MMTUC01_RS10005.
- H(+) + GDP-alpha-D-mannose + Dolichyl phosphate ⇌ Dolichyl phosphate D-mannose + GDP(2-) in the intracellular. GDPmannose:dolichyl-phosphate O-beta-D-mannosyltransferase (EC 2.4.1.83), encoded by aglJ or MMTUC01_RS05510.

Genes: MMTUC01_RS03090, MMTUC01_RS10500, MMTUC01_RS10005, aglJ, MMTUC01_RS05510